One subsystem of Path2Models BMID000000140717, a genome-scale metabolic model of Desulfotalea psychrophila (strain LSv54 / DSM 12343): 2 reactions and 1 gene.
The model assigns no subsystems; reactions are grouped by the KEGG pathway of their KEGG reaction, so a group may be only a fragment of its pathway. Arrows are two-way because the pipeline did not curate directions.

reaction | equation | compartment | EC | gene rule | PMID
Glutathione: 15-HPETE oxidoreductase | 15(S)-HPETE(1-) + 2 glutathione ⇌ glutathione disulfide(2-) + H2O + 15(S)-HETE(1-) | intracellular | 1.11.1.9 | DP0532 | -
Glutathione: 5-HPETE oxidoreductase | 2 glutathione + 5(S)-HPTE ⇌ glutathione disulfide(2-) + H2O + 5-hydroxy-6E,8Z,11Z,14Z-icosatetraenoate | intracellular | 1.11.1.9 | DP0532 | -

Subsystem: Arachidonic acid metabolism